One subsystem of cleanWorkspace (franciscozorrilla/Chalmers-iGEM2018), a genome-scale metabolic model of an organism or community that the file does not name: 24 reactions.

reaction | equation | compartment | EC | gene rule | PMID
HMR_0712 | isocitrate + NADP+ <=> AKG + CO2 + H+ + NADPH | system | 1.1.1.42 | - | -
HMR_4228 | 3-hydroxyanthranilate + oxygen => 2-amino-3-carboxymuconate semialdehyde | system | 1.13.11.6 | - | -
HMR_4263 | H2O + NAD+ => AMP + H+ + nicotinamide D-ribonucleotide | system | 3.6.1.22 | - | -
HMR_4262 | nicotinamide D-ribonucleotide + PPi <=> nicotinamide + PRPP | system | 2.4.2.12 | - | -
HMR_7676 | H+ + nicotinamide + SAM => 1-methylnicotinamide + SAH | system | 2.1.1.1 | - | -
HMR_8791 | H+ + nicotinamide + ribose-1-phosphate <=> nicotinamide ribonucleoside + phosphate | system | 2.4.2.1 | - | -
HMR_4265 | ATP + nicotinamide ribonucleoside => ADP + H+ + nicotinamide D-ribonucleotide | system | 2.7.1.22 | - | -
HMR_4264 | H+ + H2O + nicotinamide D-ribonucleotide => nicotinamide ribonucleoside + phosphate | system | 3.1.3.5 | - | -
HMR_8790 | ATP + H+ + nicotinamide D-ribonucleotide => NAD+ + PPi | system | 2.7.7.1 | - | -
HMR_4251 | H+ + PRPP + quinolinate => CO2 + nicotinate ribonucleotide + PPi | system | 2.4.2.19 | - | -
HMR_4252 | H2O + nicotinate ribonucleotide => nicotinate D-ribonucleoside + phosphate | system | 3.1.3.5 | - | -
HMR_4253 | ATP + nicotinate D-ribonucleoside => ADP + nicotinate ribonucleotide | system | 2.7.1.173 | - | -
HMR_4254 | H+ + nicotinate + PRPP <=> nicotinate ribonucleotide + PPi | system | 6.3.4.21 | - | -
HMR_4257 | ATP + nicotinate ribonucleotide <=> deamido-NAD + PPi | system | 2.7.7.1, 2.7.7.18 | - | -
HMR_4255 | deamido-NAD + H2O => AMP + nicotinate ribonucleotide | system | 3.6.1.22, 3.6.1.9 | - | -
HMR_4260 | ATP + deamido-NAD + glutamine + H2O => AMP + glutamate + NAD+ + PPi | system | 6.3.5.1 | - | -
HMR_4261 | ATP + deamido-NAD + ammonium => AMP + NAD+ + PPi | system | 6.3.5.1 | - | -
HMR_4662 | nicotinate D-ribonucleoside + phosphate => H+ + nicotinate + ribose-1-phosphate | system | 2.4.2.1 | - | -
HMR_4269 | ATP + NAD+ => ADP + NADP+ | system | 2.7.1.23 | - | -
HMR_4270 | H2O + NADP+ => NAD+ + phosphate | system | 3.1.3.2 | - | -
HMR_7142 | H2O + NAD+ => ADP-ribose + H+ + nicotinamide | system | 3.2.2.6 | - | -
HMR_7623 | [protein]-L-arginine + NAD+ => [protein]-omega-N-(ADP-D-ribosyl)-L-arginine + H+ + nicotinamide | system | 2.4.2.31 | - | -
HMR_7625 | [protein]-L-arginine + NAD+ => N(omega)-(ADP-D-ribosyl)-L-arginine + nicotinamide | system | 2.4.2.31 | - | -
HMR_7627 | H2O + NADP+ => ADP-ribose-2-phosphate + H+ + nicotinamide | system | 2.4.99.20 | - | -

Subsystem: Nicotinate and nicotinamide metabolism